salu_target_model_sco (kaist-sbml/gem): Aminobenzoate degradation
Organism: an organism or community that the file does not name
3 reactions and 12 genes.

reaction | equation | compartment | EC | gene rule | PMID
4-Nitrophenyl phosphate phosphohydrolase | 4-nitrophenyl phosphate + H2O <=> H+ + 4-nitrophenolate + Phosphate | cytoplasm | - | DC74_5630 or DC74_7805 or DC74_6836 or DC74_7063 or DC74_7510 or DC74_5653 or DC74_3934 or DC74_7456 or DC74_6820 | -
benzamide hydro-lyase | H2O + benzonitrile <=> benzamide | cytoplasm | - | DC74_1032 or DC74_1033 | -
Benzoyl phosphate phosphohydrolase | benzoyl phosphate + H2O <=> Phosphate + benzoate | cytoplasm | - | DC74_570 | -

Genes: DC74_5630, DC74_7805, DC74_6836, DC74_7063, DC74_7510, DC74_5653, DC74_3934, DC74_7456, DC74_6820, DC74_1032, DC74_1033, DC74_570